One subsystem of Clostridium spiroforme DSM 1552 (cgj-tang/MAMBO_MCMC_run), a genome-scale metabolic model of Thomasclavelia spiroformis DSM 1552: 8 reactions and 14 genes.
The model file names no subsystems; reactions are grouped by the subsystem or pathway that their identifiers have in BiGG, VMH, KEGG or MetaCyc, so a group may be only a fragment of its pathway.

1. alanine racemase, EC 5.1.1.1
   L-alanine ⇌ D-alanine  (cytosol)
   Genes: 428126.7.peg.836 [g71]

2. D-alanine--D-alanine ligase (EC 6.3.2.4)
   2 D-alanine + ATP → ADP + D-Alanyl-D-alanine + proton + hydrogenphosphate  (cytosol)
   Genes: 0000000.0.peg.2292 [g60]

3. argininosuccinate synthase, reversible, EC 6.3.4.5
   L-aspartate(1-) + ATP + L-citrulline ⇌ AMP + N(omega)-(L-Arginino)succinate + proton + Diphosphate  (cytosol)
   Genes: 428126.7.peg.968 [g87]

4. asparagine synthase (glutamine-hydrolysing), EC 6.3.5.4
   L-aspartate(1-) + ATP + L-glutamine + Water → AMP + L-asparagine + L-glutamate(1-) + proton + Diphosphate  (cytosol)
   Genes: 428126.7.peg.827 [g89] or 428126.7.peg.868 [g90]

5. aspartate transaminase, EC 2.6.1.1
   2-Oxoglutarate + L-aspartate(1-) ⇌ L-glutamate(1-) + Oxaloacetate  (cytosol)
   Genes: 428126.7.peg.1257 [g98] or 428126.7.peg.395 [g99] or 428126.7.peg.523 [g100] or 428126.7.peg.740 [g101]

6. asparagine synthetase, EC 6.3.1.1
   L-aspartate(1-) + ATP + Ammonium → AMP + L-asparagine + proton + Diphosphate  (cytosol)
   Genes: 428126.7.peg.1047 [g91]

7. L-aspartate oxidase, EC 1.4.3.16
   L-aspartate(1-) + Water + O2 → Hydrogen peroxide + Ammonium + Oxaloacetate  (cytosol)
   Genes: 0000000.0.peg.1480 [g96]

8. L-aspartase, EC 4.3.1.1
   L-aspartate(1-) → Fumarate + Ammonium  (cytosol)
   Genes: 428126.7.peg.1011 [g93] or 428126.7.peg.2228 [g94] or 428126.7.peg.757 [g95]

Genes: 0000000.0.peg.2292, 428126.7.peg.836, 428126.7.peg.968, 428126.7.peg.827, 428126.7.peg.868, 428126.7.peg.1047, 0000000.0.peg.1480, 428126.7.peg.1011, 428126.7.peg.2228, 428126.7.peg.757, 428126.7.peg.1257, 428126.7.peg.395, 428126.7.peg.523, 428126.7.peg.740

Subsystem: Alanine and Aspartate Metabolism